Cardiolipin Biosynthesis CL(i-12:0/i-16:0/i-15:0/i-22:0) (SMP0052532, PW053440)

Organism: Homo sapiens
Category: Disease

Steps
1. NADH + Dihydroxyacetone phosphate + Hydrogen Ion => NAD + Glycerol 3-phosphate; enzyme: Glycerol-3-phosphate dehydrogenase [NAD(+)], cytoplasmic (GPD1)
2. Isododecanoyl-CoA + Glycerol 3-phosphate => Coenzyme A + LPA(i-12:0/0:0); enzyme: Glycerol-3-phosphate acyltransferase 1, mitochondrial (GPAM)
3. LPA(i-12:0/0:0) + Isohexadecanoyl-CoA => Coenzyme A + PA(i-12:0/i-16:0); enzyme: 1-acyl-sn-glycerol-3-phosphate acyltransferase epsilon (AGPAT5)
4. Cytidine triphosphate + PA(i-12:0/i-16:0) => CDP-DG(i-12:0/i-16:0) + Pyrophosphate; enzyme: Phosphatidate cytidylyltransferase 2 (CDS2); EC 2.7.7.41
5. CDP-DG(i-12:0/i-16:0) + Glycerol 3-phosphate => Cytidine monophosphate + PGP(i-12:0/i-16:0); enzyme: CDP-diacylglycerol--glycerol-3-phosphate 3-phosphatidyltransferase, mitochondrial (PGS1); EC 2.7.8.5
6. Water + PGP(i-12:0/i-16:0) => PG(i-12:0/i-16:0) + Phosphate; enzyme: Phosphatidylglycerophosphatase and protein-tyrosine phosphatase 1 (PTPMT1)
7. CDP-DG(i-15:0/i-22:0) + PG(i-12:0/i-16:0) => Cytidine monophosphate + CL(i-12:0/i-16:0/i-15:0/i-22:0); enzyme: Cardiolipin synthase (CRLS1)

Linked pathways
Glycolysis via Dihydroxyacetone phosphate

Proteins
Phosphatidate cytidylyltransferase 2 (CDS2, O95674); Cardiolipin synthase (CRLS1, Q9UJA2); CDP-diacylglycerol--glycerol-3-phosphate 3-phosphatidyltransferase, mitochondrial (PGS1, Q32NB8); Glycerol-3-phosphate acyltransferase 1, mitochondrial (GPAM, Q9HCL2); Glycerol-3-phosphate dehydrogenase [NAD(+)], cytoplasmic (GPD1, P21695); Phosphatidylglycerophosphatase and protein-tyrosine phosphatase 1 (PTPMT1, Q8WUK0); 1-acyl-sn-glycerol-3-phosphate acyltransferase epsilon (AGPAT5, Q9NUQ2)

Metabolites
CDP-DG(i-12:0/i-16:0); CDP-DG(i-15:0/i-22:0); CL(i-12:0/i-16:0/i-15:0/i-22:0); Coenzyme A; Cytidine monophosphate; Cytidine triphosphate; Dihydroxyacetone phosphate; Glycerol 3-phosphate; Hydrogen Ion; Isododecanoyl-CoA; Isohexadecanoyl-CoA; LPA(i-12:0/0:0); NAD; NADH; PA(i-12:0/i-16:0); PG(i-12:0/i-16:0); PGP(i-12:0/i-16:0); Phosphate; Pyrophosphate; Water

Description
Cardiolipin (CL) is an important component of the inner mitochondrial membrane where it constitutes about 20% of the total lipid composition. It is essential for the optimal function of numerous enzymes that are involved in mitochondrial energy metabolism. (Wikipedia) Cardiolipin biosynthesis occurs mainly in the mitochondria, but there also exists an alternative synthesis route for CDP-diacylglycerol that takes place in the endoplasmic reticulum. This second route may supplement this pathway. All membrane-localized enzymes are coloured dark green in the image. First, dihydroxyacetone phosphate (or glycerone phosphate) from glycolysis is used by the cytosolic enzyme glycerol-3-phosphate dehydrogenase [NAD(+)] to synthesize sn-glycerol 3-phosphate. Second, the mitochondrial outer membrane enzyme glycerol-3-phosphate acyltransferase esterifies an acyl-group to the sn-1 position of sn-glycerol 3-phosphate to form 1-acyl-sn-glycerol 3-phosphate (lysophosphatidic acid or LPA). Third, the enzyme 1-acyl-sn-glycerol-3-phosphate acyltransferase converts LPA into phosphatidic acid (PA or 1,2-diacyl-sn-glycerol 3-phosphate) by esterifying an acyl-group to the sn-2 position of the glycerol backbone. PA is then transferred to the inner mitochondrial membrane to continue cardiolipin synthesis. Fourth, magnesium-dependent phosphatidate cytidylyltransferase catalyzes the conversion of PA into CDP-diacylglycerol. Fifth, CDP-diacylglycerol--glycerol-3-phosphate 3-phosphatidyltransferase synthesizes phosphatidylglycerophosphate (PGP). Sixth, phosphatidylglycerophosphatase and protein-tyrosine phosphatase dephosphorylates PGP to form phosphatidylglycerol (PG). Last, cardiolipin synthase catalyzes the synthesis of cardiolipin by transferring a phosphatidyl group from a second CDP-diacylglycerol to PG. It requires a divalent metal cation cofactor. Newly synthesized cardiolipins undergo remodeling, a process carried out by the enzyme tafazzin. A mutated tafazzin gene disrupts this post-synthetic remodeling and causes Barth syndrome (BTHS), an X-linked human disease (PMID: 16973164). BTHS patients seem to lack acyl specificity and consequently, many potential cardiolipin species can exist (PMID: 16226238).

References
PMID 16678169, PMID 21173190, PMID 22409430, PMID 18238778, PMID 16460752, PMID 24549054, PMID 7772607, PMID 14702039, PMID 17974005